Pathway: 2-Oxocarboxylic acid metabolism - Sugiyamaella lignohabitans
KEGG pathway slb01210
Organism: Sugiyamaella lignohabitans (Eukaryotes > Fungi > Ascomycetes > Dipodascomycetes)
The steps and any description are KEGG's general ones. This genome's genes are matched to them by orthology.
Class: Pathway map

[Valine/isoleucine biosynthesis, pyruvate => valine / 2-oxobutanoate => isoleucine (module M00019, complete in this genome)]
Step 1: Pyruvate => (S)-2-Acetolactate. (S)-2-Acetolactate + CO2 <=> 2 Pyruvate (R00226, EC 2.2.1.6). Catalysed by acetolactate synthase I/II/III large subunit: ILV2 (AWJ20_518); acetolactate synthase I/III small subunit: ILV6 (AWJ20_4143).
Step 2: (S)-2-Acetolactate <=> 3-Hydroxy-3-methyl-2-oxobutanoic acid (R05071, EC 1.1.1.86). Catalysed by ketol-acid reductoisomerase: ILV5 (AWJ20_4053).
Step 3: 3-Hydroxy-3-methyl-2-oxobutanoic acid => (R)-2,3-Dihydroxy-3-methylbutanoate. (R)-2,3-Dihydroxy-3-methylbutanoate + NADP+ <=> 3-Hydroxy-3-methyl-2-oxobutanoic acid + NADPH + H+ (R04440, EC 1.1.1.86). Catalysed by ketol-acid reductoisomerase: ILV5.
- Alternative to steps 2-3: (S)-2-Acetolactate => (R)-2,3-Dihydroxy-3-methylbutanoate. (R)-2,3-Dihydroxy-3-methylbutanoate + NADP+ <=> (S)-2-Acetolactate + NADPH + H+ (R04439, EC 1.1.1.86). Catalysed by ketol-acid reductoisomerase: ILV5.
Step 4: (R)-2,3-Dihydroxy-3-methylbutanoate => 3-Methyl-2-oxobutanoic acid. (R)-2,3-Dihydroxy-3-methylbutanoate <=> 3-Methyl-2-oxobutanoic acid + H2O (R04441, EC 4.2.1.9). Catalysed by dihydroxy-acid dehydratase: ILV3 (AWJ20_3484).
Step 5: 3-Methyl-2-oxobutanoic acid <=> L-Valine. L-Valine + 2-Oxoglutarate <=> 3-Methyl-2-oxobutanoic acid + L-Glutamate (R01214, EC 2.6.1.42). Catalysed by branched-chain amino acid aminotransferase: BAT1 (AWJ20_2199), BAT2 (AWJ20_3272).
Step 6: New starting compound: 2-Oxobutanoate => (S)-2-Aceto-2-hydroxybutanoate. Pyruvate + 2-Oxobutanoate <=> (S)-2-Aceto-2-hydroxybutanoate + CO2 (R08648, EC 2.2.1.6). Catalysed by acetolactate synthase I/II/III large subunit: ILV2; acetolactate synthase I/III small subunit: ILV6.
Step 7: (S)-2-Aceto-2-hydroxybutanoate <=> (R)-3-Hydroxy-3-methyl-2-oxopentanoate (R05069, EC 1.1.1.86). Catalysed by ketol-acid reductoisomerase: ILV5.
Step 8: (R)-3-Hydroxy-3-methyl-2-oxopentanoate => (R)-2,3-Dihydroxy-3-methylpentanoate. (R)-2,3-Dihydroxy-3-methylpentanoate + NADP+ <=> (R)-3-Hydroxy-3-methyl-2-oxopentanoate + NADPH + H+ (R05068, EC 1.1.1.86). Catalysed by ketol-acid reductoisomerase: ILV5.
Step 9: (R)-2,3-Dihydroxy-3-methylpentanoate => (S)-3-Methyl-2-oxopentanoic acid. (R)-2,3-Dihydroxy-3-methylpentanoate <=> (S)-3-Methyl-2-oxopentanoic acid + H2O (R05070, EC 4.2.1.9). Catalysed by dihydroxy-acid dehydratase: ILV3.
Step 10: (S)-3-Methyl-2-oxopentanoic acid <=> L-Isoleucine. L-Isoleucine + 2-Oxoglutarate <=> (S)-3-Methyl-2-oxopentanoic acid + L-Glutamate (R02199, EC 2.6.1.42). Catalysed by branched-chain amino acid aminotransferase: BAT1, BAT2.

[Citrate cycle, first carbon oxidation, oxaloacetate => 2-oxoglutarate (module M00010, complete in this genome)]
Step 1: Oxaloacetate + Acetyl-CoA => Citrate. Citrate + CoA <=> Acetyl-CoA + H2O + Oxaloacetate (R00351, EC 2.3.3.1). Catalysed by citrate synthase: CIT1 (AWJ20_4116).
Step 2: Citrate => Isocitrate. Citrate <=> cis-Aconitate + H2O (R01325, EC 4.2.1.3). Catalysed by aconitate hydratase: ACO1 (AWJ20_1455). Then: Isocitrate <=> cis-Aconitate + H2O (R01900, EC 4.2.1.3). Catalysed by aconitate hydratase: ACO1. Alternatively: Citrate <=> Isocitrate (R01324, EC 4.2.1.3). Catalysed by aconitate hydratase: ACO1.
Step 3: Isocitrate => 2-Oxoglutarate. Isocitrate + NADP+ <=> Oxalosuccinate + NADPH + H+ (R01899, EC 1.1.1.42). Catalysed by isocitrate dehydrogenase: IDP2 (AWJ20_938). Then: Oxalosuccinate <=> 2-Oxoglutarate + CO2 (R00268, EC 1.1.1.42). Catalysed by isocitrate dehydrogenase: IDP2. Alternatively: Isocitrate + NADP+ <=> 2-Oxoglutarate + CO2 + NADPH + H+ (R00267, EC 1.1.1.42). Catalysed by isocitrate dehydrogenase: IDP2. Alternatively: Isocitrate + NAD+ <=> 2-Oxoglutarate + CO2 + NADH + H+ (R00709, EC 1.1.1.41). Catalysed by isocitrate dehydrogenase (NAD+): IDH1 (AWJ20_1546), IDH2 (AWJ20_2295).

[Lysine biosynthesis, 2-oxoglutarate => 2-oxoadipate (module M00433, complete in this genome)]
Step 1: 2-Oxoglutarate + Acetyl-CoA => (R)-2-Hydroxybutane-1,2,4-tricarboxylate. Acetyl-CoA + H2O + 2-Oxoglutarate <=> (R)-2-Hydroxybutane-1,2,4-tricarboxylate + CoA (R00271, EC 2.3.3.14). Catalysed by homocitrate synthase: LYS21 (AWJ20_418).
Step 2: (R)-2-Hydroxybutane-1,2,4-tricarboxylate => (Z)-But-1-ene-1,2,4-tricarboxylate. (R)-2-Hydroxybutane-1,2,4-tricarboxylate <=> (Z)-But-1-ene-1,2,4-tricarboxylate + H2O (R03444, EC 4.2.1.-). Catalysed by homoaconitase: ACO2 (AWJ20_2939).
Step 3: (Z)-But-1-ene-1,2,4-tricarboxylate => Homoisocitrate. Homoisocitrate <=> (Z)-But-1-ene-1,2,4-tricarboxylate + H2O (R04371, EC 4.2.1.36). Catalysed by homoaconitate hydratase: LYS4 (AWJ20_348).
Step 4: Homoisocitrate => 2-Oxoadipate. Homoisocitrate + NAD+ <=> 2-Oxoadipate + CO2 + NADH + H+ (R01934, EC 1.1.1.87). Catalysed by homoisocitrate dehydrogenase: LYS12 (AWJ20_5129).

[Leucine biosynthesis, 2-oxoisovalerate => 2-oxoisocaproate (module M00432, complete in this genome)]
Step 1: 3-Methyl-2-oxobutanoic acid + Acetyl-CoA => alpha-Isopropylmalate. alpha-Isopropylmalate + CoA <=> Acetyl-CoA + 3-Methyl-2-oxobutanoic acid + H2O (R01213, EC 2.3.3.13). Catalysed by 2-isopropylmalate synthase: LEU4 (AWJ20_2594).
Step 2: alpha-Isopropylmalate => (2R,3S)-3-Isopropylmalate. alpha-Isopropylmalate <=> 2-Isopropylmaleate + H2O (R03968, EC 4.2.1.33). Catalysed by 3-isopropylmalate dehydratase: LEU1 (AWJ20_4087). Then: (2R,3S)-3-Isopropylmalate <=> 2-Isopropylmaleate + H2O (R04001, EC 4.2.1.33). Catalysed by 3-isopropylmalate dehydratase: LEU1.
Step 3: (2R,3S)-3-Isopropylmalate => 4-Methyl-2-oxopentanoate. (2R,3S)-3-Isopropylmalate + NAD+ <=> (2S)-2-Isopropyl-3-oxosuccinate + NADH + H+ (R04426, EC 1.1.1.85). Catalysed by 3-isopropylmalate dehydrogenase: LEU2 (AWJ20_1957), LEU2 (AWJ20_2736). Then: 4-Methyl-2-oxopentanoate + CO2 <=> (2S)-2-Isopropyl-3-oxosuccinate (R01652). Non-enzymatic.

[Ornithine biosynthesis, glutamate => ornithine (module M00028, partly present)]
Step 1: L-Glutamate => N-Acetyl-L-glutamate. Acetyl-CoA + L-Glutamate <=> CoA + N-Acetyl-L-glutamate (R00259, EC 2.3.1.1). Catalysed by amino-acid N-acetyltransferase: ARG2 (AWJ20_2566); glutamate N-acetyltransferase / amino-acid N-acetyltransferase: ARG7 (AWJ20_3894).
Step 2: N-Acetyl-L-glutamate => N-Acetyl-L-glutamate 5-phosphate. Reaction R02649. No gene is listed for this step.
Step 3: N-Acetyl-L-glutamate 5-phosphate => N-Acetyl-L-glutamate 5-semialdehyde. Reaction R03443. No gene is listed for this step.
Step 4: N-Acetyl-L-glutamate 5-semialdehyde => N-Acetylornithine. N-Acetylornithine + 2-Oxoglutarate <=> N-Acetyl-L-glutamate 5-semialdehyde + L-Glutamate (R02283, EC 2.6.1.11). Catalysed by acetylornithine aminotransferase: ARG8 (AWJ20_2718).
Step 5: N-Acetylornithine => L-Ornithine. N-Acetylornithine + L-Glutamate <=> L-Ornithine + N-Acetyl-L-glutamate (R02282, EC 2.3.1.35). Catalysed by glutamate N-acetyltransferase / amino-acid N-acetyltransferase: ARG7.

[Further reactions]
- D-erythro-3-Methylmalate => 2-Oxobutanoate. 2-Oxobutanoate + CO2 + NADH + H+ <=> D-erythro-3-Methylmalate + NAD+ (R00994, EC 1.1.1.85). Catalysed by 3-isopropylmalate dehydrogenase: LEU2.
- L-Aspartate => 4-Phospho-L-aspartate. ATP + L-Aspartate <=> ADP + 4-Phospho-L-aspartate (R00480, EC 2.7.2.4). Catalysed by aspartate kinase: HOM3 (AWJ20_3147).
- 2-Oxoglutarate <=> L-Glutamate. L-Alanine + 2-Oxoglutarate <=> Pyruvate + L-Glutamate (R00258, EC 2.6.1.2). Catalysed by alanine transaminase: ALT1 (AWJ20_2327).
- Links 2-Oxoglutarate + L-Phenylalanine and L-Glutamate + Phenylpyruvate. L-Phenylalanine + 2-Oxoglutarate <=> Phenylpyruvate + L-Glutamate (R00694, EC 2.6.1.1, 2.6.1.5, 2.6.1.57). Catalysed by aromatic amino acid aminotransferase I / 2-aminoadipate transaminase: ARO8 (AWJ20_1088); aspartate aminotransferase, mitochondrial: AAT2 (AWJ20_5323).
- Links 2-Oxoglutarate + L-Tyrosine and L-Glutamate + 3-(4-Hydroxyphenyl)pyruvate. L-Tyrosine + 2-Oxoglutarate <=> 3-(4-Hydroxyphenyl)pyruvate + L-Glutamate (R00734, EC 2.6.1.1, 2.6.1.5, 2.6.1.57). Catalysed by aromatic amino acid aminotransferase I / 2-aminoadipate transaminase: ARO8; aspartate aminotransferase, mitochondrial: AAT2.
- 2-Oxoglutarate => Succinyl-CoA. 2-Oxoglutarate + CoA + NAD+ <=> Succinyl-CoA + CO2 + NADH + H+ (R08549, EC 1.2.1.105). Catalysed by 2-oxoglutarate dehydrogenase E1 component: KGD1 (AWJ20_4971); dihydrolipoyl dehydrogenase: LPD1 (AWJ20_96); 2-oxoglutarate dehydrogenase E2 component (dihydrolipoamide succinyltransferase): KGD2 (AWJ20_2345).
- Homoisocitrate => Oxaloglutarate. Homoisocitrate + NAD+ <=> Oxaloglutarate + NADH + H+ (R04862, EC 1.1.1.87). Catalysed by homoisocitrate dehydrogenase: LYS12.
- Oxaloglutarate => 2-Oxoadipate. Oxaloglutarate <=> 2-Oxoadipate + CO2 (R01936, EC 1.1.1.87). Catalysed by homoisocitrate dehydrogenase: LYS12.
- 2-Oxoadipate => Glutaryl-CoA. 2-Oxoadipate + CoA + NAD+ <=> Glutaryl-CoA + CO2 + NADH + H+ (R01933, EC 1.2.1.-). Catalysed by dihydrolipoyl dehydrogenase: LPD1; 2-oxoglutarate dehydrogenase E2 component (dihydrolipoamide succinyltransferase): KGD2.
- 2-Oxoadipate <=> L-2-Aminoadipate. L-2-Aminoadipate + 2-Oxoglutarate <=> 2-Oxoadipate + L-Glutamate (R01939, EC 2.6.1.39). Catalysed by aromatic amino acid aminotransferase I / 2-aminoadipate transaminase: ARO8.
- Pyruvate => Acetyl-CoA. Pyruvate + CoA + NAD+ <=> Acetyl-CoA + CO2 + NADH + H+ (R00209, EC 1.2.1.104). Catalysed by pyruvate dehydrogenase E1 component subunit alpha: PDA1 (AWJ20_2478); pyruvate dehydrogenase E1 component subunit beta: PDB1 (AWJ20_1825); dihydrolipoyl dehydrogenase: LPD1; pyruvate dehydrogenase E2 component (dihydrolipoyllysine-residue acetyltransferase): LAT1 (AWJ20_3645).
- 3-Methyl-2-oxobutanoic acid => 2-Methylpropanoyl-CoA. 3-Methyl-2-oxobutanoic acid + CoA + NAD+ <=> 2-Methylpropanoyl-CoA + CO2 + NADH + H+ (R01210, EC 1.2.1.25). Catalysed by 2-oxoisovalerate dehydrogenase E1 component subunit alpha: PDA1 (AWJ20_2913); 2-oxoisovalerate dehydrogenase E1 component subunit beta: PDB1 (AWJ20_885); dihydrolipoyl dehydrogenase: LPD1; 2-oxoisovalerate dehydrogenase E2 component (dihydrolipoyl transacylase): KGD2 (AWJ20_1923).
- 2-Oxobutanoate <=> (S)-2-Aminobutanoate. (S)-2-Aminobutanoate + 2-Oxoglutarate <=> 2-Oxobutanoate + L-Glutamate (R10991, EC 2.6.1.42). Catalysed by branched-chain amino acid aminotransferase: BAT1, BAT2.
- (S)-3-Methyl-2-oxopentanoic acid => (S)-2-Methylbutanoyl-CoA. (S)-3-Methyl-2-oxopentanoic acid + CoA + NAD+ <=> (S)-2-Methylbutanoyl-CoA + CO2 + NADH + H+ (R03171, EC 1.2.1.25). Catalysed by 2-oxoisovalerate dehydrogenase E1 component subunit alpha: PDA1; 2-oxoisovalerate dehydrogenase E1 component subunit beta: PDB1; dihydrolipoyl dehydrogenase: LPD1; 2-oxoisovalerate dehydrogenase E2 component (dihydrolipoyl transacylase): KGD2.
- Oxaloacetate <=> L-Aspartate. L-Aspartate + 2-Oxoglutarate <=> Oxaloacetate + L-Glutamate (R00355, EC 2.6.1.1). Catalysed by aspartate aminotransferase, mitochondrial: AAT2.
- alpha-Isopropylmalate => (2R,3S)-3-Isopropylmalate. (2R,3S)-3-Isopropylmalate <=> alpha-Isopropylmalate (R10170, EC 4.2.1.33). Catalysed by 3-isopropylmalate dehydratase: LEU1.
- (2R,3S)-3-Isopropylmalate => 4-Methyl-2-oxopentanoate. (2R,3S)-3-Isopropylmalate + NAD+ <=> 4-Methyl-2-oxopentanoate + CO2 + NADH + H+ (R10052, EC 1.1.1.85). Catalysed by 3-isopropylmalate dehydrogenase: LEU2.
- 4-Methyl-2-oxopentanoate <=> L-Leucine. L-Leucine + 2-Oxoglutarate <=> 4-Methyl-2-oxopentanoate + L-Glutamate (R01090, EC 2.6.1.42). Catalysed by branched-chain amino acid aminotransferase: BAT1, BAT2.
- 4-Methyl-2-oxopentanoate => 3-Methylbutanoyl-CoA. 4-Methyl-2-oxopentanoate + CoA + NAD+ <=> 3-Methylbutanoyl-CoA + CO2 + NADH + H+ (R01651, EC 1.2.1.25). Catalysed by 2-oxoisovalerate dehydrogenase E1 component subunit alpha: PDA1; 2-oxoisovalerate dehydrogenase E1 component subunit beta: PDB1; dihydrolipoyl dehydrogenase: LPD1; 2-oxoisovalerate dehydrogenase E2 component (dihydrolipoyl transacylase): KGD2.
- L-Alanine <=> Pyruvate. L-Alanine + Glyoxylate <=> Pyruvate + Glycine (R00369, EC 2.6.1.44). Catalysed by alanine-glyoxylate transaminase / serine-glyoxylate transaminase / serine-pyruvate transaminase: AGX1 (AWJ20_5243).
- Links 2-Oxo-5-methylthiopentanoic acid and Homomethionine. 2-Oxo-5-methylthiopentanoic acid + L-Amino acid <=> Homomethionine + 2-Oxo acid (R08622, EC 2.6.1.-). Catalysed by branched-chain amino acid aminotransferase: BAT1, BAT2.
- Links 2-Oxo-6-methylthiohexanoic acid and Dihomomethionine. 2-Oxo-6-methylthiohexanoic acid + L-Amino acid <=> Dihomomethionine + 2-Oxo acid (R08626, EC 2.6.1.-). Catalysed by branched-chain amino acid aminotransferase: BAT1, BAT2.

[Modules complete in this genome]
- Valine/isoleucine biosynthesis, pyruvate => valine / 2-oxobutanoate => isoleucine (M00019)
- Citrate cycle, first carbon oxidation, oxaloacetate => 2-oxoglutarate (M00010)
- Lysine biosynthesis, 2-oxoglutarate => 2-oxoadipate (M00433)
- Leucine biosynthesis, 2-oxoisovalerate => 2-oxoisocaproate (M00432)
- Pyruvate oxidation, pyruvate => acetyl-CoA (M00307)
